Fatty acid oxidation in Escherichia coli MP021017 6
Subsystem of AGORA2 Escherichia coli MP021017 6, a genome-scale metabolic model of Escherichia coli MP021017 6, version 2.01. It holds 21 reactions and 23 genes.

reaction | equation | compartment | EC | gene rule | PMID
ACACT2r: acetyl-CoA C-acyltransferase (butanoyl-CoA) (r) | Acetyl-CoA + Butanoyl-CoA ⇌ 3-Oxohexanoyl-CoA + CoA | cytosol | 2.3.1.16 | (WP_000438729.1 or ECMP0210176_RS22005 or WP_001686609.1 or ECMP0210176_RS13525 or ECMP0210176_RS12930) or (WP_001410577.1 or ECMP0210176_RS22005 or WP_000656044.1 or ECMP0210176_RS12930 or ECMP0210176_RS13525 or ECMP0210176_RS16265) | -
ACACT3r: acetyl-CoA C-acyltransferase (hexanoyl-CoA) (r) | Acetyl-CoA + Hexanoyl-CoA (n-C6:0CoA) ⇌ 3-Oxooctanoyl-CoA + CoA | cytosol | 2.3.1.16 | WP_000438729.1 or ECMP0210176_RS22005 or WP_001686609.1 or ECMP0210176_RS12930 or ECMP0210176_RS13525 | -
ACACT4r: acetyl-CoA C-acyltransferase (octanoyl-CoA) (r) | Acetyl-CoA + Octanoyl-CoA (n-C8:0CoA) ⇌ 3-Oxodecanoyl-CoA + CoA | cytosol | 2.3.1.16 | WP_001686609.1 or ECMP0210176_RS13525 or ECMP0210176_RS12930 or WP_000438729.1 or ECMP0210176_RS22005 | -
ACACT5r: acetyl-CoA C-acyltransferase (decanoyl-CoA) (r) | Acetyl-CoA + Decanoyl-CoA (n-C10:0CoA) ⇌ 3-Oxododecanoyl-CoA + CoA | cytosol | 2.3.1.16 | ECMP0210176_RS22005 or WP_000438729.1 or ECMP0210176_RS13525 or ECMP0210176_RS12930 or WP_001686609.1 | -
ACACT6r: acetyl-CoA C-acyltransferase (dodecanoyl-CoA) (r) | Acetyl-CoA + Dodecanoyl-CoA (n-C12:0CoA) ⇌ 3-Oxotetradecanoyl-CoA + CoA | cytosol | 2.3.1.16 | WP_000438729.1 or ECMP0210176_RS22005 or WP_001686609.1 or ECMP0210176_RS12930 or ECMP0210176_RS13525 | -
ACACT7r: acetyl-CoA C-acyltransferase (tetradecanoyl-CoA) (r) | Acetyl-CoA + Tetradecanoyl-CoA (n-C14:0CoA) ⇌ 3-oxopalmitoyl-CoA(4-) + CoA | cytosol | 2.3.1.16 | ECMP0210176_RS12930 or ECMP0210176_RS13525 or WP_001686609.1 or ECMP0210176_RS22005 or WP_000438729.1 | -
ACAH: O-Acylcarnitine acylhydrolase | H2O + O-Acylcarnitine ⇌ R total + L-Carnitine + H+ | cytosol | - | WP_000815435.1 or ECMP0210176_RS04070 | -
CRNCBCT: crotonobetainyl-CoA: carnitine CoA transferase | L-Carnitine + crotonobetainyl-CoA ⇌ L-Carnitinyl-CoA + crotonobetaine | cytosol | 2.8.3.21 | ECMP0210176_RS00705 | -
BBTCOAOX: Butyrobetainyl-CoA conversion to crotonobetainyl-CoA | gamma-butyrobetainyl-CoA + NAD+ ⇌ crotonobetainyl-CoA + H+ + NADH | cytosol | - | - | -
CE4843HYDc: Acylcoa Hydrolase, Cis, Cis-11, 14-Eicosadienoyl Coenzyme A | cis,cis-11,14-eicosadienoyl-CoA + H2O → CoA + Cis,Cis-11,14-Eicosadienoic Acid + H+ | cytosol | - | ECMP0210176_RS02015 or ECMP0210176_RS12555 | -
DCOAH: (13Z,16Z)-Docosadi-13,16-enoyl-CoA hydrolase | (13Z,16Z)-Docosadi-13,16-enoyl-CoA + H2O ⇌ CoA + 13,16-Docosadienoic acid + 2 H+ | cytosol | - | ECMP0210176_RS02015 or ECMP0210176_RS12555 | -
FA80ACPHi: fatty-acyl-ACP hydrolase | H2O + Octanoyl-ACP (n-C8:0ACP) → acyl carrier protein + H+ + octanoate (n-C8:0) | cytosol | 3.1.2.21 | ECMP0210176_RS12555 or ECMP0210176_RS02015 | -
ACOATA: Acetyl Coenzyme A Acp Transacylase | acyl carrier protein + Acetyl-CoA ⇌ Acetyl-ACP + CoA | cytosol | 2.3.1.38 | ECMP0210176_RS06030 and ECMP0210176_RS06010 | -
FAACPH: fatty-acyl-ACP hydrolase | Decanoyl-ACP (n-C10:0ACP) + H2O ⇌ acyl carrier protein + caprate + H+ | cytosol | - | ECMP0210176_RS02015 or ECMP0210176_RS12555 | -
MCOATA: Malonyl Coenzyme A-Acp Transacylase | acyl carrier protein + Malonyl-CoA ⇌ CoA + Malonyl-[acyl-carrier protein] | cytosol | 2.3.1.85 | WP_001520305.1 or ECMP0210176_RS06015 | -
HACLCOAOR: (3S)-3-Hydroxyacyl-CoA:NAD+ oxidoreductase | (S)-3-Hydroxyacyl-CoA + NAD+ ⇌ 3-Oxoacyl-CoA + H+ + NADH | cytosol | - | ECMP0210176_RS22010 or ECMP0210176_RS13520 | -
HMR_0366: Palmitoyl Coenzyme A Hydrolase | clupanodonyl CoA + H2O → clupanodonic acid + CoA + H+ | cytosol | 3.1.2.2 | ECMP0210176_RS02015 or ECMP0210176_RS12555 | -
HMR_0382: Palmitoyl Coenzyme A Hydrolase | 11Z,14Z,17Z-Eicosatrienoyl Coenzyme A + H2O → 11,14,17-Eicosatrienoic acid + CoA + H+ | cytosol | 3.1.2.2 | ECMP0210176_RS12555 or ECMP0210176_RS02015 | -
HMR_0414: Palmitoyl Coenzyme A Hydrolase | adrenyl coenzyme A + H2O → adrenic acid + CoA + H+ | cytosol | 3.1.2.2 | ECMP0210176_RS12555 or ECMP0210176_RS02015 | -
PCOAAT: Palmitoyl-CoA:retinol O-acyltransferase | O2 + Palmitoyl-CoA (n-C16:0CoA) + All-trans-Retinol → Retinyl Palmitate + CoA + H2O | cytosol | - | ECMP0210176_RS13290 or WP_000582981.1 or WP_000086722.1 | -
r0641: (5-Glutamyl)-Peptide:Amino-Acid 5-Glutamyltransferase Arachidonic Acid Metabolism | H2O + leukotriene C4(2-) ⇌ L-glutamate + Leukotriene D4 | cytosol | 3.4.19.14 | WP_001408802.1 | -